Lactobacillus sp. wkB8 (Tjmoutinho/Lactobacillus): Alanine, aspartate and glutamate metabolism
Organism: Lactobacillus sp. wkB8
8 reactions and 8 genes.
The model file names no subsystems; reactions are grouped by the subsystem or pathway that their identifiers have in BiGG, VMH, KEGG or MetaCyc, so a group may be only a fragment of its pathway.

reaction | equation | compartment | EC | gene rule | PMID
Succinate-semialdehyde:NADP+ oxidoreductase | H2O + NADP + 4-Oxobutanoate -> NADPH + Succinate + 2 H+ | cytosol | 1.2.1.16, 1.2.1.79 | 1545702_._3_._peg_._376 | -
Succinate-semialdehyde:NAD+ oxidoreductase | H2O + NAD + 4-Oxobutanoate -> NADH + Succinate + 2 H+ | cytosol | 1.2.1.16, 1.2.1.24 | 1545702_._3_._peg_._376 | -
Carbon-dioxide:ammonia ligase (ADP-forming,carbamate-phosphorylating) | H2O + 2 ATP + CO2 + NH3 <-> 2 ADP + Phosphate + 3 H+ + Carbamoylphosphate | cytosol | 6.3.4.16, 6.3.4.16- | 1545702_._3_._peg_._1406 | -
L-aspartate:L-glutamine amido-ligase (AMP-forming) | H2O + ATP + L-Aspartate + L-Glutamine -> PPi + AMP + L-Glutamate + 2 H+ + L-Asparagine | cytosol | 6.3.5.4 | 1545702_._3_._peg_._1557 | -
L-Glutamate:ammonia ligase (ADP-forming) | ATP + NH3 + L-Glutamate -> ADP + Phosphate + L-Glutamine + H+ | cytosol | 6.3.1.2 | 1545702_._3_._peg_._1132 | -
L-Aspartate:2-oxoglutarate aminotransferase | 2-Oxoglutarate + L-Aspartate <-> L-Glutamate + Oxaloacetate | cytosol | 2.6.1.1 | 1545702_._3_._peg_._1720 or 1545702_._3_._peg_._951 | -
L-Asparagine amidohydrolase | H2O + L-Asparagine -> NH3 + L-Aspartate | cytosol | 3.5.1.1, 3.5.1.38 | 1545702_._3_._peg_._1529 | -
L-Aspartate:ammonia ligase (AMP-forming) | ATP + NH3 + L-Aspartate -> PPi + AMP + 2 H+ + L-Asparagine | cytosol | 6.3.1.1, 6.3.5.4 | 1545702_._3_._peg_._164 | -